A KEGG organism pathway
Organism: Streptococcus dysgalactiae subsp. equisimilis GGS_124 (Prokaryotes > Bacteria > Bacilli > Streptococcus)
Genes are placed on KEGG's reference pathway by orthology. The organism may not use every step.

Reactions
- Acetyl-CoA => Acetoacetyl-CoA. 2 Acetyl-CoA <=> CoA + Acetoacetyl-CoA (R00238, EC 2.3.1.9). Catalysed by acetyl-CoA C-acetyltransferase: SDEG_0561, atoB (SDEG_1700).
- 2-Phosphoglycolate => Glycolate. 2-Phosphoglycolate + H2O <=> Glycolate + Orthophosphate (R01334, EC 3.1.3.18). Catalysed by phosphoglycolate phosphatase: SDEG_2154.
- Glycine => L-Serine. 5,10-Methylenetetrahydrofolate + Glycine + H2O <=> Tetrahydrofolate + L-Serine (R00945, EC 2.1.2.1). Catalysed by glycine hydroxymethyltransferase: glyA (SDEG_0904).
- Glycine => Ammonia. Glycine + Tetrahydrofolate + NAD+ <=> 5,10-Methylenetetrahydrofolate + Ammonia + CO2 + NADH + H+ (R01221, EC 1.4.1.27). Catalysed by dihydrolipoyl dehydrogenase: acoL (SDEG_1246).
- L-Glutamate => L-Glutamine. ATP + L-Glutamate + Ammonia <=> ADP + Orthophosphate + L-Glutamine (R00253, EC 6.3.1.2). Catalysed by glutamine synthetase: glnA (SDEG_1931).
- 4-Hydroxy-2-oxoglutarate <=> Pyruvate + Glyoxylate (R00470, EC 4.1.3.42). Catalysed by 2-dehydro-3-deoxyphosphogluconate aldolase / (4S)-4-hydroxy-2-oxoglutarate aldolase: kgdA (SDEG_0653), SDEG_1365.

This pathway is Glyoxylate and dicarboxylate metabolism - Streptococcus dysgalactiae subsp. equisimilis GGS_124.
KEGG pathway sds00630
Class: Metabolism > Carbohydrate metabolism
